Fructose and mannose metabolism in Saccharomyces cerevisiae S288C
Subsystem of The Consensus Genome-Scale Metabolic Model of Yeast (hongzhonglu/digital_cell_course), a genome-scale metabolic model of Saccharomyces cerevisiae S288C. It holds 4 reactions and 3 genes.

1. mannose-1-phosphate guanylyltransferase (r_0722), EC 2.7.7.13
   D-mannose 1-phosphate + GTP + H+ => diphosphate + GDP-alpha-D-mannose  (cytoplasm)
   Genes: PSA1 [YDL055C]

2. phosphomannomutase (r_0902), EC 5.4.2.8
   D-mannose 1-phosphate <=> D-mannose 6-phosphate  (cytoplasm)
   Genes: SEC53 [YFL045C]

3. mannose-6-phosphate isomerase (r_0723), EC 5.3.1.8
   D-mannose 6-phosphate <=> D-fructose 6-phosphate  (cytoplasm)
   Genes: PMI40 [YER003C]
   Note: alternative MetaNetX ID MNXR124423 (PR #220)

4. fructose-1-phosphate kinase (r_1797)
   ATP + D-fructose 1-phosphate => ADP + D-fructose 1,6-bisphosphate + H+  (cytoplasm)